One subsystem of Path2Models BMID000000141236, a genome-scale metabolic model of Streptococcus pyogenes serotype M5 (strain Manfredo): 6 reactions and 6 genes.
The model assigns no subsystems; reactions are grouped by the KEGG pathway of their KEGG reaction, so a group may be only a fragment of its pathway. Arrows are two-way because the pipeline did not curate directions.

1. R07764, EC 4.2.1.134
   H2O + (2E)-Octadecenoyl-[acp] <=> 3-Hydroxyoctadecanoyl-[acp]  (intracellular)
   Genes: SpyM50358

2. R07763, EC 1.1.1.100
   H(+) + 3-Oxostearoyl-[acp] + NADPH <=> 3-Hydroxyoctadecanoyl-[acp] + NADP(+)  (intracellular)
   Genes: SpyM50355 or SpyM51506

3. R07759, EC 1.1.1.-, 1.1.1.211, 1.1.1.330
   H(+) + 3-oxooctadecanoyl-CoA(4-) + NADPH <=> 3-hydroxyoctadecanoyl-CoA(4-) + NADP(+)  (intracellular)
   Genes: SpyM50355 or SpyM51506

4. R07762, EC 2.3.1.179, 2.3.1.199, 2.3.1.41
   CO(2) + 3-Oxostearoyl-[acp] + holo-[acyl-carrier protein] <=> carboxyacetyl-[acyl-carrier protein] + palmitoyl-[acyl-carrier protein]  (intracellular)
   Genes: SpyM50356

5. R07765, EC 1.3.1.93
   H(+) + NADH(2-) + (2E)-Octadecenoyl-[acp] <=> Octadecanoyl-[acyl-carrier protein] + NAD(+)  (intracellular)
   Genes: SpyM50353

6. Palmitoyl-CoA hydrolase, EC 3.1.2.2, 3.1.2.22
   H2O + palmitoyl-CoA <=> H(+) + palmitate + CoA  (intracellular)
   Genes: SpyM51431

Genes: SpyM50358, SpyM50356, SpyM50355, SpyM51506, SpyM50353, SpyM51431

Subsystem: Biosynthesis of unsaturated fatty acids